Klebsiella pneumoniae subsp. pneumoniae MGH 78578 (cnapy-org/metabolic-pathway-maps): Lipopolysaccharide Biosynthesis / Recycling
Organism: Klebsiella pneumoniae subsp. pneumoniae MGH 78578
43 reactions and 30 genes.

- ATP [cytosol] + Core oligosaccharide lipid A [cytosol] + H2O [cytosol] → ADP [cytosol] + Core oligosaccharide lipid A [periplasm] + H+ [cytosol] + Phosphate [cytosol]. Core oligosaccharide lipid A transport via ABC system (periplasm), encoded by msbA [KPN_00941].
- Core oligosaccharide lipid A + Undecaprenyl phosphate-4-amino-4-deoxy-L-arabinose → 4-Amino-4-deoxy-L-arabinose modified core oligosaccharide lipid A + Undecaprenyl phosphate in the periplasm. 4-amino-4-deoxy-L-arabinotransferase (LPS lipid A modification, periplasmic face of membrane)), encoded by arnT [KPN_03843].
- Undecaprenyl phosphate [periplasm] → Undecaprenyl phosphate [cytosol]. Undecaprenyl phosphate transport (cytoplasm to periplasm), no gene assigned.
- Undecaprenyl phosphate + Uridine 5''-diphospho-{beta}-4-deoxy-4-formamido-L-arabinose → Undecaprenyl phosphate-4-amino-4-formyl-L-arabinose + UDP in the cytosol. Undecaprenyl phosphate-L-Ara4FN transferase, encoded by yfbF [KPN_03846].
- H2O + Undecaprenyl phosphate-4-amino-4-formyl-L-arabinose → Formate + Undecaprenyl phosphate-4-amino-4-deoxy-L-arabinose in the cytosol. Undecaprenyl phosphate-L-Ara4FN formylase, no gene assigned.
- Undecaprenyl-diphospho N-acetylglucosamine-N-acetylmannosaminuronate-N-acetamido-4,6-dideoxy-D-galactose [cytosol] → Undecaprenyl-diphospho N-acetylglucosamine-N-acetylmannosaminuronate-N-acetamido-4,6-dideoxy-D-galactose [periplasm]. Enterobacterial common antigen transferase (flippase, cytoplasm to periplasm), encoded by wzx [KPN_04292].
- 2 Undecaprenyl-diphospho N-acetylglucosamine-N-acetylmannosaminuronate-N-acetamido-4,6-dideoxy-D-galactose → (enterobacterial common antigen)x2 undecaprenyl-diphosphate + H+ + Undecaprenyl diphosphate in the periplasm. Enterobacterial common antigen polymerase (periplasm), encoded by wzz [KPN_04285] and wzy [KPN_04294].
- (enterobacterial common antigen)x2 undecaprenyl-diphosphate + Undecaprenyl-diphospho N-acetylglucosamine-N-acetylmannosaminuronate-N-acetamido-4,6-dideoxy-D-galactose → (enterobacterial common antigen)x3 undecaprenyl-diphosphate + H+ + Undecaprenyl diphosphate in the periplasm. Enterobacterial common antigen polymerase (periplasm), encoded by wzz [KPN_04285] and wzy [KPN_04294].
- (enterobacterial common antigen)x3 undecaprenyl-diphosphate + Undecaprenyl-diphospho N-acetylglucosamine-N-acetylmannosaminuronate-N-acetamido-4,6-dideoxy-D-galactose → (enterobacterial common antigen)x4 undecaprenyl-diphosphate + H+ + Undecaprenyl diphosphate in the periplasm. Enterobacterial common antigen polymerase (periplasm), encoded by wzz [KPN_04285] and wzy [KPN_04294].
- Nicotinamide adenine dinucleotide + UDPgalacturonate ⇌ 2 H+ + Nicotinamide adenine dinucleotide - reduced + UDP-D-glucuronate in the cytosol. UDP-galacturonate 4-epimerase, encoded by uge [KPN_02492].
- Nicotinamide adenine dinucleotide + UDP-D-glucuronate → CO2 + Nicotinamide adenine dinucleotide - reduced + UDP-4-keto-pyranose in the cytosol. UDP-glucuronate C-4'' decarboxylase (EC 1.1.1.305), encoded by yfbG [KPN_03845].
- L-Glutamate + UDP-4-keto-pyranose ⇌ 2-Oxoglutarate + Uridine 5''-diphospho-{beta}-4-deoxy-4-amino-L-arabinose in the cytosol. UDP-4''-ketopentose:UDP-4-amino-4-deoxy-L-arabinose aminotransferase (EC 2.6.1.87), encoded by yfbE [KPN_03847].
- 10-Formyltetrahydrofolate + Uridine 5''-diphospho-{beta}-4-deoxy-4-amino-L-arabinose → H+ + 5,6,7,8-Tetrahydrofolate + Uridine 5''-diphospho-{beta}-4-deoxy-4-formamido-L-arabinose in the cytosol. UDP-L-Ara4N formyltransferase (EC 2.1.2.13), encoded by yfbG [KPN_03845].
- KDO(2)-lipid IV(A) [periplasm] → KDO(2)-lipid IV(A) [extracellular space]. KDO(2)-lipid IV A transport via vector (periplasm to extracellular), no gene assigned.
- D-Arabinose 5-phosphate + H2O + Phosphoenolpyruvate → 3-Deoxy-D-manno-octulosonate 8-phosphate + Phosphate in the cytosol. 3-deoxy -D-manno-octulosonic -acid 8-phosphate synthase (EC 2.5.1.55), encoded by kdsA [KPN_02230].
- H2O + 3-Deoxy-D-manno-octulosonate 8-phosphate → 3-Deoxy-D-manno-2-octulosonate + Phosphate in the cytosol. 3-deoxy-manno-octulosonate-8-phosphatase (EC 3.1.3.45), encoded by yrbI [KPN_03608].
- CTP + 3-Deoxy-D-manno-2-octulosonate → CMP-3-deoxy-D-manno-octulosonate + Diphosphate in the cytosol. 3-deoxy-manno-octulosonate cytidylyltransferase (EC 2.7.7.38), encoded by kdsB [KPN_00945].
- CMP-3-deoxy-D-manno-octulosonate + 2,3,2'3'-Tetrakis(beta-hydroxymyristoyl)-D-glucosaminyl-1,6-beta-D-glucosamine 1,4'-bisphosphate → CMP + H+ + KDO-lipid IV(A) in the cytosol. 3-deoxy-D-manno-octulosonic acid transferase (EC 2.4.99.12), encoded by waaA [KPN_03972].
- CMP-3-deoxy-D-manno-octulosonate + KDO-lipid IV(A) → CMP + H+ + KDO(2)-lipid IV(A) in the cytosol. 3-deoxy-D-manno-octulosonic acid transferase (EC 2.4.99.13), encoded by waaA [KPN_03972].
- Dodecanoyl-ACP (n-C12:0ACP) + KDO(2)-lipid IV(A) → Acyl carrier protein + KDO(2)-lipid IV(A) with laurate in the cytosol. Endotoxin Synthesis (lauroyl transferase) (EC 2.3.1.241), encoded by htrB [KPN_01068].
- (R)-3-Hydroxytetradecanoyl-[acyl-carrier protein] + UDP-N-acetyl-D-glucosamine ⇌ Acyl carrier protein + UDP-3-O-(3-hydroxytetradecanoyl)-N-acetylglucosamine in the cytosol. UDP-N-acetylglucosamine acyltransferase (EC 2.3.1.129), encoded by lpxA [KPN_00194].
- H2O + UDP-3-O-(3-hydroxytetradecanoyl)-N-acetylglucosamine → Acetate + UDP-3-O-(3-hydroxytetradecanoyl)-D-glucosamine in the cytosol. UDP-3-O-acetylglucosamine deacetylase (EC 3.5.1.108), encoded by lpxC [KPN_00100].
- (R)-3-Hydroxytetradecanoyl-[acyl-carrier protein] + UDP-3-O-(3-hydroxytetradecanoyl)-D-glucosamine → Acyl carrier protein + H+ + UDP-2,3-bis(3-hydroxytetradecanoyl)glucosamine in the cytosol. UDP-3-O-(3-hydroxymyristoyl)glucosamine acyltransferase (EC 2.3.1.191), encoded by lpxD [KPN_00192].
- 2,3-Bis(3-hydroxytetradecanoyl)-beta-D-glucosaminyl 1-phosphate + UDP-2,3-bis(3-hydroxytetradecanoyl)glucosamine → H+ + Lipid A Disaccharide + UDP in the cytosol. Lipid A disaccaride synthase (EC 2.4.1.182), encoded by lpxB [KPN_00195].
- H2O + UDP-2,3-bis(3-hydroxytetradecanoyl)glucosamine → 2 H+ + 2,3-Bis(3-hydroxytetradecanoyl)-beta-D-glucosaminyl 1-phosphate + UMP in the cytosol. UDP-sugar hydrolase (EC 3.6.1.54), encoded by ybbF [KPN_00480].
- KDO(2)-lipid IV(A) with laurate + Myristoyl-ACP (n-C14:0ACP) → Acyl carrier protein + KDO(2)-lipid (A) in the cytosol. Endotoxin Synthesis (myristoyl transferase) (EC 2.3.1.243), encoded by msbB [KPN_02370].
- ADP-L-glycero-D-manno-heptose + KDO(2)-lipid (A) → ADP + H+ + Heptosyl-kdo2-lipidA in the cytosol. Heptosyltransferase I (LPS core synthesis) (EC 2.4), encoded by waaC [KPN_03965].
- ADP-L-glycero-D-manno-heptose + Heptosyl-kdo2-lipidA → ADP + H+ + Heptosyl-heptosyl-kdo2-lipidA in the cytosol. Heptosyltransferase II (LPS core synthesis) (EC 2), encoded by waaF [KPN_03964].
- ATP [cytosol] + H2O [cytosol] + KDO(2)-lipid (A) [cytosol] → ADP [cytosol] + H+ [cytosol] + KDO(2)-lipid (A) [periplasm] + Phosphate [cytosol]. Lipid A transport via ABC system (periplasm), encoded by msbA [KPN_00941].
- KDO(2)-lipid (A) + Phosphatidylethanolamine (dihexadec-9enoyl, n-C16:1) → 1,2-Diacyl-sn-glycerol (dihexadec-9-enoyl, n-C16:1) + Phosphoethanolamine KDO(2)-lipid (A) in the periplasm. Phosphoethanolamine transferase (c-C16:1), encoded by yhjW [KPN_03904].
- KDO(2)-lipid (A) + Phosphatidylethanolamine (dioctadec-11-enoyl, n-C18:1) → 1,2-Diacyl-sn-glycerol (dioctadec-11-enoyl, n-C18:1) + Phosphoethanolamine KDO(2)-lipid (A) in the periplasm. Phosphoethanolamine transferase (c-C16:1), encoded by yhjW [KPN_03904].
- Cis-hexadec-9-enoyl-[acyl-carrier protein] (n-C16:1) + KDO(2)-lipid IV(A) → Acyl carrier protein + KDO(2)-lipid IV(A) with palmitoleoyl in the cytosol. Endotoxin Synthesis (palmitoleoyl ACP), encoded by KPN_01167.
- KDO(2)-lipid IV(A) with palmitoleoyl + Myristoyl-ACP (n-C14:0ACP) → Acyl carrier protein + Cold adapted KDO(2)-lipid (A) in the cytosol. Endotoxin Synthesis (myristoyl transferase), encoded by msbB [KPN_02370].
- ATP [cytosol] + H2O [cytosol] + Cold adapted KDO(2)-lipid (A) [cytosol] → ADP [cytosol] + H+ [cytosol] + Cold adapted KDO(2)-lipid (A) [periplasm] + Phosphate [cytosol]. Lipid (cold) A transport via ABC system (periplasm), encoded by msbA [KPN_00941].
- Cold adapted KDO(2)-lipid (A) [periplasm] → Cold adapted KDO(2)-lipid (A) [extracellular space]. Cold lipid A transport via vector (periplasm to extracellular), no gene assigned.
- Core oligosaccharide lipid A + H+ + Hexadecanoate (n-C16:0) → H2O + Hepta-acylated core oligosaccharide lipid A (E. coli) in the extracellular space. Core oligosaccharide lipid A:hexadecanoate transferase (n-C16:0) (extracellular membrane), encoded by crcA [KPN_00655].
- H+ + Hexadecanoate (n-C16:0) + KDO(2)-lipid (A) → H2O + Hepta-acylated KDO(2)-lipid (A) in the extracellular space. Lipid A:hexadecanoate transferase (n-C16:0) (extracellular membrane), encoded by crcA [KPN_00655].
- Sedoheptulose 7-phosphate → D-Glycero-D-manno-heptose 7-phosphate in the cytosol. Sedoheptulose 7-phosphate isomerase (EC 5.3.1.28), encoded by lpcA [KPN_00236].
- ATP + D-Glycero-D-manno-heptose 7-phosphate → ADP + D-Glycero-D-manno-heptose 1,7-bisphosphate + H+ in the cytosol. D-glycero-D-manno-heptose 7-phosphate kinase, encoded by ygiE [KPN_03453].
- D-Glycero-D-manno-heptose 1,7-bisphosphate + H2O → D-Glycero-D-manno-heptose 1-phosphate + Phosphate in the cytosol. D-glycero-D-manno-heptose 1,7-bisphosphate phosphatase, encoded by gmhB [KPN_00214].
- ATP + D-Glycero-D-manno-heptose 1-phosphate + H+ → ADP-D-glycero-D-manno-heptose + Diphosphate in the cytosol. D-glycero-D-manno-hepose 1-phosphate adenyltransferase (EC 2.7.7.70), encoded by ygiE [KPN_03453].
- ADP-D-glycero-D-manno-heptose → ADP-L-glycero-D-manno-heptose in the cytosol. ADP-D-glycero-D-manno-heptose epimerase (EC 5.1.3.20), encoded by hldD [KPN_03963].
- ADP-L-glycero-D-manno-heptose + Phospho-heptosyl-heptosyl-kdo2-lipidA → ADP + H+ + Heptosyl-phospho-heptosyl-heptosyl-kdo2-lipidA in the cytosol. Heptosyltransferase III (LPS core synthesis), encoded by waaQ [KPN_03968].

Genes: hldD, msbA, wzz, wzy, wzx, htrB, msbB, KPN_01167, uge, ygiE, gmhB, waaC, waaF, waaQ, kdsB, yrbI, kdsA, arnT, crcA, lpxB, waaA, yhjW, lpcA, lpxD, lpxA, yfbG, yfbE, lpxC, yfbF, ybbF